Phenylalanine, tyrosine and tryptophan biosynthesis in Campylobacter jejuni subsp. jejuni 00-2425
Subsystem of 1357994.3 (emmamglass/PATHGENN), a genome-scale metabolic model of Campylobacter jejuni subsp. jejuni 00-2425. It holds 18 reactions and 21 genes.
The model file names no subsystems; reactions are grouped by the subsystem or pathway that their identifiers have in BiGG, VMH, KEGG or MetaCyc, so a group may be only a fragment of its pathway.
Gene identifiers with a prefix, such as pub:SAR11_1068, appear to be sequence matches in KEGG and can belong to other species.

1. L-Arogenate hydro-lyase (decarboxylating), EC 4.2.1.51, 4.2.1.91
   Pretyrosine + H+ => L-Phenylalanine + H2O + CO2  (cytosol)
   Genes: pub:SAR11_1068 or peg:E5R92_00700 or cje:Cj0316 or mgry:MSR1_10190 or ror:RORB6_24320

2. Shikimate 5-Dehydrogenase, EC 1.1.1.25, 1.1.1.282
   Shikimate + NADP <=> 3-Dehydroshikimate + NADPH + H+  (cytosol)
   Genes: cji:CJSA_0378

3. 3-DEHYDROQUINATE-DEHYDRATASE-RXN, EC 4.2.1.10
   5-Dehydroquinate <=> H2O + 3-Dehydroshikimate  (cytosol)
   Genes: cje:Cj0066c

4. Dahpsyn-Rxn.N, EC 2.5.1.54, 4.1.2.15
   H2O + Phosphoenolpyruvate + D-Erythrose4-phosphate => Phosphate + DAHP  (cytosol)
   Genes: cje:Cj0716

5. 3-Dehydroquinate-Synthase-Rxn.D, EC 4.2.3.4
   DAHP => 5-Dehydroquinate + Phosphate  (cytosol)
   Genes: cje:Cj1008c

6. ATP:shikimate 3-phosphotransferase, EC 2.7.1.71
   ATP + Shikimate <=> 3-phosphoshikimate + ADP + H+  (cytosol)
   Genes: cjs:CJS3_0377

7. 3-Phosphoshikimate 1-Carboxyvinyltransferase, EC 2.5.1.19
   Phosphoenolpyruvate + 3-phosphoshikimate => Phosphate + 5-O--1-Carboxyvinyl-3-phosphoshikimate  (cytosol)
   Genes: cje:Cj0895c

8. Chorismate Synthase, EC 4.2.3.5
   5-O--1-Carboxyvinyl-3-phosphoshikimate => Phosphate + Chorismate  (cytosol)
   Genes: cje:Cj1634c

9. ANS, EC 4.1.3.27
   L-Glutamine + Chorismate => Anthranilate + Pyruvate + L-Glutamate + H+  (cytosol)
   Genes: fgu:SD28_04440 or cje:Cj0346 or cje:Cj0345

10. ANPRT, EC 2.4.2.18
   Anthranilate + PRPP => N-5-phosphoribosyl-anthranilate + PPi + H+  (cytosol)
   Genes: cje:Cj0346 or daa:AKL17_1428

11. Pra Isomerase, EC 5.3.1.24
   N-5-phosphoribosyl-anthranilate <=> 1-(2-carboxyphenylamino)-1-deoxyribulose 5-phosphate  (cytosol)
   Genes: cje:Cj0347

12. 1-(2-Carboxyphenylamino)-1-deoxy-D-ribulose-5-phosphate, EC 4.1.1.48
   1-(2-carboxyphenylamino)-1-deoxyribulose 5-phosphate + H+ => Indoleglycerol phosphate + H2O + CO2  (cytosol)
   Genes: cje:Cj0498

13. (1S,2R)-1-C-(Indol-3-Yl)Glycerol 3-Phosphate D-Glyceraldehyde-3-Phosphate-Lyase, EC 4.1.2.8, 4.2.1.20
   Indoleglycerol phosphate <=> indol + Glyceraldehyde3-phosphate  (cytosol)
   Genes: cje:Cj0349 or cje:Cj0348

14. L-Serine hydro-lyase (adding indoleglycerol-phosphate), EC 4.2.1.122, 4.2.1.20
   L-Serine + indol => L-Tryptophan + H2O  (cytosol)
   Genes: cje:Cj0349 or cje:Cj0348

15. Chorismate Pyruvate-Lyase (Amino-Accepting; Anthranilate-Forming), EC 4.1.3.27
   NH3 + Chorismate => H2O + Pyruvate + H+ + Anthranilate  (cytosol)
   Genes: fgu:SD28_04440 or cje:Cj0346 or cje:Cj0345

16. Chorismate Mutase, EC 5.4.99.5
   Chorismate => Prephenate  (cytosol)
   Genes: cje:Cj0316

17. Prephenate Dehydratase, EC 4.2.1.51, 4.2.1.91
   Prephenate + H+ => Phenylpyruvate + H2O + CO2  (cytosol)
   Genes: pub:SAR11_1068 or peg:E5R92_00700 or cje:Cj0316 or mgry:MSR1_10190 or ror:RORB6_24320

18. Prephenate Dehydrogenase, EC 1.3.1.12
   NAD + Prephenate => NADH + CO2 + p-hydroxyphenylpyruvate  (cytosol)
   Genes: cju:C8J_0123